Pathway: Histidine metabolism - Pseudomonas aeruginosa PA1
KEGG pathway paep00340
Organism: Pseudomonas aeruginosa PA1 (Prokaryotes > Bacteria > other Gammaproteobacteria > Pseudomonas)
Projected from a reference pathway through KEGG orthologs, so not all of it need apply to this organism.
Class: Metabolism > Amino acid metabolism

## Histidine biosynthesis, PRPP => histidine (module M00026, complete in this genome)
(1) 5-Phospho-alpha-D-ribose 1-diphosphate <=> 1-(5-Phospho-D-ribosyl)-ATP. 1-(5-Phospho-D-ribosyl)-ATP + Diphosphate <=> ATP + 5-Phospho-alpha-D-ribose 1-diphosphate (R01071, EC 2.4.2.17). Catalysed by ATP phosphoribosyltransferase: hisG (PA1S_24145); ATP phosphoribosyltransferase regulatory subunit: hisZ (PA1S_26805).
(2) 1-(5-Phospho-D-ribosyl)-ATP => Phosphoribosyl-AMP. 1-(5-Phospho-D-ribosyl)-ATP + H2O <=> Phosphoribosyl-AMP + Diphosphate (R04035, EC 3.6.1.31). Catalysed by phosphoribosyl-ATP pyrophosphohydrolase: PA1S_27455.
(3) Phosphoribosyl-AMP => 5-(5-Phospho-D-ribosylaminoformimino)-1-(5-phosphoribosyl)-imidazole-4-carboxamide. Phosphoribosyl-AMP + H2O <=> 5-(5-Phospho-D-ribosylaminoformimino)-1-(5-phosphoribosyl)-imidazole-4-carboxamide (R04037, EC 3.5.4.19). Catalysed by phosphoribosyl-AMP cyclohydrolase: hisI (PA1S_27450).
(4) 5-(5-Phospho-D-ribosylaminoformimino)-1-(5-phosphoribosyl)-imidazole-4-carboxamide <=> N-(5'-Phospho-D-1'-ribulosylformimino)-5-amino-1-(5''-phospho-D-ribosyl)-4-imidazolecarboxamide (R04640, EC 5.3.1.16). Catalysed by phosphoribosylformimino-5-aminoimidazole carboxamide ribotide isomerase: PA1S_27825.
(5) N-(5'-Phospho-D-1'-ribulosylformimino)-5-amino-1-(5''-phospho-D-ribosyl)-4-imidazolecarboxamide => D-erythro-1-(Imidazol-4-yl)glycerol 3-phosphate. N-(5'-Phospho-D-1'-ribulosylformimino)-5-amino-1-(5''-phospho-D-ribosyl)-4-imidazolecarboxamide + L-Glutamine <=> D-erythro-1-(Imidazol-4-yl)glycerol 3-phosphate + 1-(5'-Phosphoribosyl)-5-amino-4-imidazolecarboxamide + L-Glutamate (R04558, EC 4.3.2.10). Catalysed by imidazole glycerol-phosphate synthase subunit HisF: PA1S_27820; imidazole glycerol-phosphate synthase subunit HisH: hisH (PA1S_27835).
(6) D-erythro-1-(Imidazol-4-yl)glycerol 3-phosphate => 3-(Imidazol-4-yl)-2-oxopropyl phosphate. D-erythro-1-(Imidazol-4-yl)glycerol 3-phosphate <=> 3-(Imidazol-4-yl)-2-oxopropyl phosphate + H2O (R03457, EC 4.2.1.19). Catalysed by imidazoleglycerol-phosphate dehydratase: PA1S_27840.
(7) 3-(Imidazol-4-yl)-2-oxopropyl phosphate <=> L-Histidinol phosphate. L-Histidinol phosphate + 2-Oxoglutarate <=> 3-(Imidazol-4-yl)-2-oxopropyl phosphate + L-Glutamate (R03243, EC 2.6.1.9). Catalysed by histidinol-phosphate aminotransferase: PA1S_09555, PA1S_12985, PA1S_24135.
(8) L-Histidinol phosphate => L-Histidinol. L-Histidinol phosphate + H2O <=> L-Histidinol + Orthophosphate (R03013, EC 3.1.3.15). Catalysed by histidinol-phosphatase (PHP family): PA1S_22450; histidinol-phosphatase: PA1S_01695, PA1S_20170.
(9) L-Histidinol => L-Histidinal. L-Histidinol + NAD+ <=> L-Histidinal + NADH + H+ (R03012, EC 1.1.1.23). Catalysed by histidinol dehydrogenase: PA1S_24140.
(10) L-Histidinal => L-Histidine. L-Histidinal + H2O + NAD+ <=> L-Histidine + NADH + H+ (R01163, EC 1.1.1.23). Catalysed by histidinol dehydrogenase: PA1S_24140.

## Histidine degradation, histidine => N-formiminoglutamate => glutamate (module M00045, complete in this genome)
(1) L-Histidine => Urocanate. L-Histidine <=> Urocanate + Ammonia (R01168, EC 4.3.1.3). Catalysed by histidine ammonia-lyase: PA1S_27585, PA1S_27610.
(2) Urocanate => 4-Imidazolone-5-propanoate. 4-Imidazolone-5-propanoate <=> Urocanate + H2O (R02914, EC 4.2.1.49). Catalysed by urocanate hydratase: PA1S_27620.
(3) 4-Imidazolone-5-propanoate => N-Formimino-L-glutamate. 4-Imidazolone-5-propanoate + H2O <=> N-Formimino-L-glutamate (R02288, EC 3.5.2.7). Catalysed by imidazolonepropionase: PA1S_27580.
(4) N-Formimino-L-glutamate => N-Formyl-L-glutamate. N-Formimino-L-glutamate + H2O <=> N-Formyl-L-glutamate + Ammonia (R02286, EC 3.5.3.13). Catalysed by formimidoylglutamate deiminase: PA1S_27650.
(5) N-Formyl-L-glutamate => L-Glutamate. N-Formyl-L-glutamate + H2O <=> Formate + L-Glutamate (R00525, EC 3.5.1.68). Catalysed by N-formylglutamate deformylase: PA1S_27575.
  Alternative to steps 4-5: N-Formimino-L-glutamate => L-Glutamate. N-Formimino-L-glutamate + H2O <=> L-Glutamate + Formamide (R02285, EC 3.5.3.8). Catalysed by formiminoglutamase: PA1S_09505.

## Further reactions
  L-Glutamate + L-Cysteine => gamma-L-Glutamyl-L-cysteine. ATP + L-Glutamate + L-Cysteine <=> ADP + Orthophosphate + gamma-L-Glutamyl-L-cysteine (R00894, EC 6.3.2.2). Catalysed by glutamate---cysteine ligase: PA1S_28160.
  Imidazole-4-acetaldehyde => Imidazole-4-acetate. Imidazole-4-acetaldehyde + NAD+ + H2O <=> Imidazole-4-acetate + NADH + H+ (R04065, EC 1.2.1.3). Catalysed by aldehyde dehydrogenase (NAD+): PA1S_26595.
  N-Methylhistamine => Methylimidazole acetaldehyde. N-Methylhistamine + H2O + Oxygen <=> Methylimidazole acetaldehyde + Ammonia + Hydrogen peroxide (R04674, EC 1.4.3.4). Catalysed by monoamine oxidase: PA1S_02135.

## Modules complete in this genome
  Histidine biosynthesis, PRPP => histidine (M00026)
  Histidine degradation, histidine => N-formiminoglutamate => glutamate (M00045)
